Glyoxylate and dicarboxylate metabolism in an organism or community that the file does not name
Subsystem of P1_B8 (Mvgnu/glyclact), a genome-scale metabolic model of an organism or community that the file does not name. It holds 5 reactions and 10 genes.
The model file names no subsystems; reactions are grouped by the subsystem or pathway that their identifiers have in BiGG, VMH, KEGG or MetaCyc, so a group may be only a fragment of its pathway.

1. 2-dehydro-3-deoxy-phosphogluconate aldolase, EC 4.1.3.16, 4.1.3.42
   4 Hydroxy 2 oxoglutarate <-> Glyoxylate + Pyruvate  (cytosol)
   Genes: MOOJMJEB_03827

2. Glyoxylate oxidase
   Glyoxylate + H2O + NAD+ -> 2 H+ + NADH + Oxalate  (cytosol)
   Genes: MOOJMJEB_00369

3. Glycolate oxidase, EC 1.1.3.15
   Glycolate + O2 -> Glyoxylate + Hydrogen peroxide  (cytosol)
   Genes: MOOJMJEB_03907 or MOOJMJEB_04134 or MOOJMJEB_05364 or (MOOJMJEB_03905 and MOOJMJEB_03906) or (MOOJMJEB_03905 and MOOJMJEB_03906 and MOOJMJEB_03907)

4. Glycine oxidase, EC 1.4.3.19, 1.4.3.3
   Glycine + H2O + O2 -> Glyoxylate + Hydrogen peroxide + Ammonium  (cytosol)
   Genes: MOOJMJEB_00045 or MOOJMJEB_05217

5. (3R)-3-Hydroxybutanoyl-CoA hydro-lyase, EC 4.2.1.55
   (R)-3-Hydroxybutyryl-CoA <-> Crotonoyl-CoA + H2O  (cytosol)
   Genes: MOOJMJEB_00036

Genes: MOOJMJEB_03827, MOOJMJEB_00369, MOOJMJEB_03907, MOOJMJEB_04134, MOOJMJEB_05364, MOOJMJEB_03905, MOOJMJEB_03906, MOOJMJEB_00045, MOOJMJEB_05217, MOOJMJEB_00036